A KEGG organism pathway
Organism: Pseudomonas putida HB3267 (Prokaryotes > Bacteria > other Gammaproteobacteria > Pseudomonas)
Derived from the reference map by orthology, which does not show that the pathway is active here.

Genes:
* B479_04820: ornithine decarboxylase [K01581; EC 4.1.1.17]
* B479_22010: ubiquinol-cytochrome c reductase, iron-sulfur subunit [K00411; EC 7.1.1.8]

Name of this pathway: Efferocytosis - Pseudomonas putida HB3267
KEGG pathway ppuh04148
Class: Cellular Processes > Transport and catabolism
